Exchange and demand reactions in an organism or community that the file does not name
Subsystem of iEH410 (abhineet-agarwal/iGEM-IITB), a genome-scale metabolic model of an organism or community that the file does not name. It holds 10 reactions.

Boundary reactions, coccolith vesicle, leaves the system: calciumcarbonat.
Boundary reactions, extracellular, leaves the system: long chain metabolites biomass; lipid biomass precursor; Co2 [16,3mmol/1000L]; d7 cultivation, 200microE logphase; low molecular weight molecules.
Boundary reactions, extracellular, both ways: Photon; Bicarbonate.
Boundary reactions, cytoplasm, leaves the system: biomasse ,logarithmic growth, high irradiation 200m�E, during 16h light phase; biomasse ,logarithmic growth, high irradiation 200m�E, during 24 day and night phase; biomasse ,logarithmic growth, low irradiation 50m�E, during 16h light phase; biomasse ,logarithmic growth, low irradiation 50m�E, during 24 day and night phase.